One subsystem of Acinetobacter baumannii ATCC 17978 (ModelSEED/ProjectNotebooks), a genome-scale metabolic model of Acinetobacter baumannii ATCC 17978: 6 reactions and 6 genes.
The model file names no subsystems; reactions are grouped by the subsystem or pathway that their identifiers have in BiGG, VMH, KEGG or MetaCyc, so a group may be only a fragment of its pathway.

reaction | equation | compartment | EC | gene rule | PMID
sn-Glycero-3-phosphocholine glycerophosphohydrolase | Glycerophosphocholine + H2O <-> Glycerol-3-phosphate + Choline | cytosol | 3.1.4.2, 3.1.4.46 | peg_2767 or peg_2976 | -
sn-Glycero-3-phosphoethanolamine glycerophosphohydrolase | Glycerophosphoethanolamine + H2O <-> Aminoethanol + Glycerol-3-phosphate | cytosol | 3.1.4.2, 3.1.4.46 | peg_2767 or peg_2976 | -
sn-Glycerol-3-phosphate:NADP+ 2-oxidoreductase | NADP + Glycerol-3-phosphate <-> NADPH + Glycerone-phosphate + H+ | cytosol | 1.1.1.94 | peg_2366 | -
sn-Glycerol-3-phosphate:NAD+ 2-oxidoreductase | Glycerol-3-phosphate + NAD <-> NADH + Glycerone-phosphate + H+ | cytosol | 1.1.1.8, 1.1.1.94 | peg_2366 | -
sn-Glycerol-3-phosphate:(acceptor) 2-oxidoreductase | FAD + Glycerol-3-phosphate <-> Glycerone-phosphate + FADH2 | cytosol | 1.1.5.3, 1.1.99.5 | peg_2775 | -
Ethanolamine ammonia-lyase | Aminoethanol -> Acetaldehyde + NH3 | cytosol | 4.3.1.7 | peg_2216 and peg_2215 | -

Subsystem: Glycerophospholipid metabolism